One subsystem of 39490.0 (lanl/friendlyNets), a genome-scale metabolic model of Eubacterium ramulus: 12 reactions and 11 genes.
The model file names no subsystems; reactions are grouped by the subsystem or pathway that their identifiers have in BiGG, VMH, KEGG or MetaCyc, so a group may be only a fragment of its pathway.

1. ATP:D-tagatose-6-phosphate 1-phosphotransferase, EC 2.7.1.11, 2.7.1.144, 2.7.1.56
   D-Tagatose 6-phosphate + ATP → D-Tagatose 1,6-biphosphate + ADP + H+  (cytosol)
   Genes: WP_109214844.1 or WP_109216575.1 or WP_118702319.1

2. UDPglucose 4-epimerase, EC 5.1.3.2
   UDP-glucose ⇌ UDP-galactose  (cytosol)
   Genes: WP_109215691.1

3. UDP-D-galactopyranose furanomutase, EC 5.4.99.9
   UDP-galactose ⇌ UDP-D-galacto-1,4-furanose  (cytosol)
   Genes: WP_109214921.1

4. UDPglucose:alpha-D-galactose-1-phosphate uridylyltransferase, EC 2.7.7.12
   UDP-glucose + D-Galactose 1-phosphate ⇌ UDP-galactose + Glucose-1-phosphate  (cytosol)
   Genes: WP_109215690.1

5. Protein-N(pai)-phosphohistidine:sugar N(pai)-phosphotransferase, EC 2.7.1.69
   Dulcose + Protein N-pros-phosphohistidine ⇌ Protein histidine + Galactitol 1-phosphate  (cytosol)
   Genes: WP_109215928.1 or WP_109215928.1 or WP_109215928.1

6. N-Acetyl-D-galactosamine 6-phosphate amidohydrolase, EC 3.5.1.25
   N-Acetyl-D-galactosamine 6-phosphate + H2O ⇌ D-Galactosamine 6-phosphate + Acetate  (cytosol)
   Genes: WP_177957191.1

7. a-galactosidase (stachyose), EC 3.2.1.22
   Stachyose + H2O → Galactose + Melitose  (cytosol)
   Genes: WP_270368026.1 or WP_270366508.1

8. melibiose galactohydrolase, EC 3.2.1.22
   Melibiose + H2O ⇌ D-Glucose + Galactose  (cytosol)
   Genes: WP_270368026.1 or WP_270366508.1

9. ATP:D-galactose 1-phosphotransferase, EC 2.7.1.6
   ATP + Galactose → ADP + H+ + D-Galactose 1-phosphate  (cytosol)
   Genes: WP_109215689.1

10. UTP:alpha-D-galactose-1-phosphate uridylyltransferase, EC 2.7.7.10
   D-Galactose 1-phosphate + UTP → PPi + UDP-galactose  (cytosol)
   Genes: WP_109215690.1

11. Raffinose galactohydrolase, EC 3.2.1.22
   Melitose + H2O → Sucrose + Galactose  (cytosol)
   Genes: WP_270368026.1 or WP_270366508.1

12. rxn03838, EC 3.2.1.22
   Manninotriose + H2O → Galactose + Melibiose  (cytosol)
   Genes: WP_270368026.1 or WP_270366508.1

Genes: WP_109214844.1, WP_109216575.1, WP_118702319.1, WP_109215691.1, WP_109214921.1, WP_109215928.1, WP_270368026.1, WP_270366508.1, WP_109215690.1, WP_177957191.1, WP_109215689.1

Subsystem: Galactose metabolism